Organism: Saccharomyces cerevisiae
Category: Metabolite Pathway / Metabolic

Steps
1. Hydrogen Ion + Glycerone phosphate + NADPH => NADP + Glycerol 3-phosphate
2. (2E)-Hexadecenoyl-CoA + Glycerol 3-phosphate => Coenzyme A + 1-palmitoylglycerol 3-phosphate; catalyst: Glycerol-3-phosphate O-acyltransferase (GPT2, SCT1)
3. Palmityl-CoA + 1-palmitoylglycerol 3-phosphate => Coenzyme A + PA(10:0/10:0); catalyst: oleoyl-CoA: lysophosphatidate acyltransferase (LOA1, ALE1, TGL4, SLC1, TGL5)
4. Transport: PA(10:0/10:0) [Mitochondrial Outer Membrane] => PA(10:0/10:0) [Inner Membrane]; transporter: Ups1/Mdm35p heterodimer (UPS1, MDM35)
5. Transport: PA(10:0/10:0) [Endoplasmic Reticulum] => PA(10:0/10:0) [Mitochondrial Outer Membrane]; transporter: ERMES COMPLEX (MMM1, MDM12, MDM10, MDM34)
6. Cytidine triphosphate + Hydrogen Ion + PA(10:0/10:0) => CDP-DG(10:0/10:0) + Pyrophosphate; catalyst: Phosphatidate cytidylyltransferase (CDS1, TAM41); EC 2.7.7.41
7. CDP-DG(10:0/10:0) + Glycerol 3-phosphate => Cytidine monophosphate + PGP(10:0/10:0) + Hydrogen Ion; catalyst: CDP-diacylglycerol--glycerol-3-phosphate 3-phosphatidyltransferase (PGS1); EC 2.7.8.5
8. PGP(10:0/10:0) + Water => PG(10:0/10:0) + Phosphate; catalyst: Phosphatidylglycerophosphatase GEP4, mitochondrial (GEP4); EC 3.1.3.27
9. PG(10:0/10:0) + CDP-DG(25:0/27:1(11Z)) => Cytidine monophosphate + Hydrogen Ion + CL(10:0/10:0/25:0/27:1(11Z)); catalyst: Cardiolipin synthase (CMP-forming) (CRD1); EC 2.7.8.41
10. CL(10:0/10:0/25:0/27:1(11Z)) => CL(10:0/10:0/25:0/27:1(11Z)) (the change is not specified)
11. CL(10:0/10:0/25:0/27:1(11Z)) => 1-MLCL(0:0/10:0/10:0/25:0); catalyst: lipase Cldp1 (CENPK1137D_3078)
12. 1-MLCL(0:0/10:0/10:0/25:0) => 2-MLCL(10:0/10:0/25:0/0:0)
13. 2-MLCL(10:0/10:0/25:0/0:0) => 2-MLCL(10:0/10:0/25:0/0:0) (the change is not specified)
14. 2-MLCL(10:0/10:0/25:0/0:0) => CL(10:0/10:0/25:0/27:1(11Z)); catalyst: transacylase Taz1p (CENPK1137D_1833)

Proteins
Glycerol-3-phosphate O-acyltransferase 2 (GPT2, P36148); Glycerol-3-phosphate O-acyltransferase 1 (SCT1, P32784); acyl-CoA:lyso-phospholipid acyltransferase (ALE1, Q08548); Probable 1-acyl-sn-glycerol-3-phosphate acyltransferase (SLC1, P33333); Lipase 4 (TGL4, P36165); Lysophosphatidic acid:oleoyl-CoA acyltransferase 1 (LOA1, Q06508); Lipase 5 (TGL5, Q12043); CDP-diacylglycerol--glycerol-3-phosphate 3-phosphatidyltransferase (PGS1, P25578); Phosphatidate cytidylyltransferase, mitochondrial (TAM41, P53230); Phosphatidylglycerophosphatase GEP4, mitochondrial (GEP4, P38812); Protein UPS1, mitochondrial (UPS1, Q05776); Mitochondrial distribution and morphology protein 34 (MDM34, P53083); Phosphatidate cytidylyltransferase (CDS1, P38221); Mitochondrial distribution and morphology protein 35 (MDM35, O60200); Maintenance of mitochondrial morphology protein 1 (MMM1, P41800); Mitochondrial distribution and morphology protein 10 (MDM10, P18409); Mitochondrial distribution and morphology protein 12 (MDM12, Q92328); Cardiolipin synthase (CMP-forming) (CRD1, Q07560); lipase Cldp1 (CENPK1137D_3078, N1P9W4); transacylase Taz1p (CENPK1137D_1833, N1NWI7)

Metabolites
(2E)-Hexadecenoyl-CoA; 1-MLCL(0:0/10:0/10:0/25:0); 1-palmitoylglycerol 3-phosphate; 2-MLCL(10:0/10:0/25:0/0:0); CDP-DG(10:0/10:0); CDP-DG(25:0/27:1(11Z)); CL(10:0/10:0/25:0/27:1(11Z)); Coenzyme A; Cytidine monophosphate; Cytidine triphosphate; Glycerol 3-phosphate; Glycerone phosphate; Hydrogen Ion; NADP; NADPH; PA(10:0/10:0); PG(10:0/10:0); PGP(10:0/10:0); Palmityl-CoA; Phosphate; Pyrophosphate; Water

Summary
The biosynthesis of cardiolipin (CL) begins in the endoplasmic reticulum. Glycerone phosphate interacts with an NADPH resulting in the release of NADP and glycerol 3-phosphate. Glycerol 3-phosphate reacts with glycerol-3-phosphate O-acyltransferase resulting in the release of 1-acyl-sn-glycerol 3-phosphate (lysophosphatidic acid or LysoPA). The resulting compound reacts with an acyl-CoA via lysophosphatidate acyltransferase, resulting in the release of a phosphatidic acid (PA or 1,2-diacyl-sn-glycerol 3-phosphate). Phosphatidic acid is transported to the mitochondrial outer membrane. Once in, it gets transported into the mitochondrial inner membrane. The phosphatidic acid reacts with cytidine triphosphate through a phosphatidate cytidyltransferase resulting in the release of a CDP-diacylglycerol (CDP-DG). The resulting compound reacts with a glycerol 3-phosphate through a CDP-diacylglycerol-glycerol-3-phosphate 3-phosphatidyltransferase resulting in the release of cytidine monophosphate and phosphatidylglycerophosphate (PGP). PGP reacts with phosphatidylglycerophosphatase GEP4 resulting in the release of phosphatidylglycerol (PG). PG reacts with a CDP-DG through a cardiolipin synthase resulting in the release of CL and cytidine monophosphate. Cardiolipin remodelling begins with the removal of an acyl chain to form 1-monolysocardiolipin (1-MLCL) via the lipase Cld1p. This is followed by the enzyme Taz1p transferring an acyl chain from a phospholipid (e.g. phosphatidylcholine) to reform cardiolipin.

References
PMID 8196651, PMID 7961476, PMID 15210723, PMID 7476212, PMID 8789261, PMID 9169874, PMID 11544256, PMID 8196765, PMID 24374639, PMID 7608137, PMID 1332308, PMID 8972579, PMID 8203164

Pathway: Cardiolipin Biosynthesis CL(10:0/10:0/25:0/27:1(11Z)) (SMP0002933, PW003731)